ecModel (SysBioChalmers/EnzymeConstrained_humanModels): Exchange/demand reactions (part 2 of 6)
Organism: Homo sapiens
1431 reactions and 10 genes.

reaction | equation | compartment | EC | gene rule | PMID
DM_no2[c]: Demand for  Nitrite | nitrite [cytosol] => nitrite [boundary] | several | - | - | - Closed in the default model.
DM_gd3_hs[l]: Demand for  Gd3,  Lysosomal | GD3 [lysosome] => GD3 [boundary] | several | - | - | - Closed in the default model.
EX_gd3_hs[e]_REV: Exchange/Demand Reaction (reversible) | GD3 [boundary] => GD3 [extracellular] | several | - | - | -
EX_gd3_hs[e]: Exchange/Demand Reaction | GD3 [extracellular] => GD3 [boundary] | several | - | - | -
DM_gd3_hs[g]: Demand for  Gd3,  Golgi | GD3 [Golgi apparatus] => GD3 [boundary] | several | - | - | - Closed in the default model.
DM_pcreat[c]: Demand for  Phosphocreatine,  Cytosolic | creatine-phosphate [cytosol] => creatine-phosphate [boundary] | several | - | - | - Closed in the default model.
DM_na1[r]: Demand for  Sodium,  Endoplasmic Reticulum | Na+ [endoplasmic reticulum] => Na+ [boundary] | several | - | - | - Closed in the default model.
DM_na1[x]: Demand for  Sodium,  Peroxisomal | Na+ [peroxisome] => Na+ [boundary] | several | - | - | - Closed in the default model.
DM_na1[c]: Demand for  Sodium,  Cytosolic | Na+ [cytosol] => Na+ [boundary] | several | - | - | - Closed in the default model.
sink_Ser_Gly_Ala_X_Gly[r]: Sink_Ser_Gly_Ala_X_Gly, Endoplasmic Reticulum | L-serine [endoplasmic reticulum] => L-serine [boundary] | several | - | - | - Closed in the default model.
DM_HMR_biomass_renalcancer: Demand for  HMR biomass renal cancer | biomass [cytosol] => biomass [boundary] | several | - | - | - Closed in the default model.
HMR_10024_REV: (reversible) | biomass [boundary] => biomass [extracellular] | several | - | - | -
HMR_10024 | biomass [extracellular] => biomass [boundary] | several | - | - | -
DM_12dhchol[c]: DM_12dhchol(c) | 12-Dehydrocholic acid; 12-Oxodeoxycholic acid; 12oxo-3alpha,7alpha-Dihydroxy-5beta-cholan-24-oic acid [cytosol] => 12-Dehydrocholic acid; 12-Oxodeoxycholic acid; 12oxo-3alpha,7alpha-Dihydroxy-5beta-cholan-24-oic acid [boundary] | several | - | - | - Closed in the default model.
EX_12dhchol[e]_REV: EX_12dhchol(e) (reversible) | 12-Dehydrocholic acid; 12-Oxodeoxycholic acid; 12oxo-3alpha,7alpha-Dihydroxy-5beta-cholan-24-oic acid [boundary] => 12-Dehydrocholic acid; 12-Oxodeoxycholic acid; 12oxo-3alpha,7alpha-Dihydroxy-5beta-cholan-24-oic acid [extracellular] | several | - | - | -
EX_12dhchol[e]: EX_12dhchol(e) | 12-Dehydrocholic acid; 12-Oxodeoxycholic acid; 12oxo-3alpha,7alpha-Dihydroxy-5beta-cholan-24-oic acid [extracellular] => 12-Dehydrocholic acid; 12-Oxodeoxycholic acid; 12oxo-3alpha,7alpha-Dihydroxy-5beta-cholan-24-oic acid [boundary] | several | - | - | -
DM_3dhcdchol[c]: DM_3dhcdchol(c) | 3-Dehydrochenodeoxychollyc acid; 7oxo-3alpha-hydroxy-5beta-cholan-24-oic acid [cytosol] => 3-Dehydrochenodeoxychollyc acid; 7oxo-3alpha-hydroxy-5beta-cholan-24-oic acid [boundary] | several | - | - | - Closed in the default model.
EX_3dhcdchol[e]_REV: EX_3dhcdchol(e) (reversible) | 3-Dehydrochenodeoxychollyc acid; 7oxo-3alpha-hydroxy-5beta-cholan-24-oic acid [boundary] => 3-Dehydrochenodeoxychollyc acid; 7oxo-3alpha-hydroxy-5beta-cholan-24-oic acid [extracellular] | several | - | - | -
EX_3dhcdchol[e]: EX_3dhcdchol(e) | 3-Dehydrochenodeoxychollyc acid; 7oxo-3alpha-hydroxy-5beta-cholan-24-oic acid [extracellular] => 3-Dehydrochenodeoxychollyc acid; 7oxo-3alpha-hydroxy-5beta-cholan-24-oic acid [boundary] | several | - | - | -
DM_3dhchol[c]: DM_3dhchol(c) | 3-Dehydrocholic acid; 3oxo-7alpha,12alpha-Dihydroxy-5beta-cholan-24-oic acid [cytosol] => 3-Dehydrocholic acid; 3oxo-7alpha,12alpha-Dihydroxy-5beta-cholan-24-oic acid [boundary] | several | - | - | - Closed in the default model.
EX_3dhchol[e]_REV: EX_3dhchol(e) (reversible) | 3-Dehydrocholic acid; 3oxo-7alpha,12alpha-Dihydroxy-5beta-cholan-24-oic acid [boundary] => 3-Dehydrocholic acid; 3oxo-7alpha,12alpha-Dihydroxy-5beta-cholan-24-oic acid [extracellular] | several | - | - | -
EX_3dhchol[e]: EX_3dhchol(e) | 3-Dehydrocholic acid; 3oxo-7alpha,12alpha-Dihydroxy-5beta-cholan-24-oic acid [extracellular] => 3-Dehydrocholic acid; 3oxo-7alpha,12alpha-Dihydroxy-5beta-cholan-24-oic acid [boundary] | several | - | - | -
DM_3dhdchol[c]: DM_3dhdchol(c) | 3-dehydro-Deoxycholate [cytosol] => 3-dehydro-Deoxycholate [boundary] | several | - | - | - Closed in the default model.
EX_3dhdchol[e]_REV: EX_3dhdchol(e) (reversible) | 3-dehydro-Deoxycholate [boundary] => 3-dehydro-Deoxycholate [extracellular] | several | - | - | -
EX_3dhdchol[e]: EX_3dhdchol(e) | 3-dehydro-Deoxycholate [extracellular] => 3-dehydro-Deoxycholate [boundary] | several | - | - | -
DM_3dhlchol[c]: DM_3dhlchol(c) | 3-dehydro-Lithocholate [cytosol] => 3-dehydro-Lithocholate [boundary] | several | - | - | - Closed in the default model.
EX_3dhlchol[e]_REV: EX_3dhlchol(e) (reversible) | 3-dehydro-Lithocholate [boundary] => 3-dehydro-Lithocholate [extracellular] | several | - | - | -
EX_3dhlchol[e]: EX_3dhlchol(e) | 3-dehydro-Lithocholate [extracellular] => 3-dehydro-Lithocholate [boundary] | several | - | - | -
DM_7dhcdchol[c]: DM_7dhcdchol(c) | 7-Dehydrochenodeoxycholic acid; 7oxo-3alpha-hydroxy-5beta-cholan-24-oic acid [cytosol] => 7-Dehydrochenodeoxycholic acid; 7oxo-3alpha-hydroxy-5beta-cholan-24-oic acid [boundary] | several | - | - | - Closed in the default model.
EX_7dhcdchol[e]_REV: EX_7dhcdchol(e) (reversible) | 7-Dehydrochenodeoxycholic acid; 7oxo-3alpha-hydroxy-5beta-cholan-24-oic acid [boundary] => 7-Dehydrochenodeoxycholic acid; 7oxo-3alpha-hydroxy-5beta-cholan-24-oic acid [extracellular] | several | - | - | -
EX_7dhcdchol[e]: EX_7dhcdchol(e) | 7-Dehydrochenodeoxycholic acid; 7oxo-3alpha-hydroxy-5beta-cholan-24-oic acid [extracellular] => 7-Dehydrochenodeoxycholic acid; 7oxo-3alpha-hydroxy-5beta-cholan-24-oic acid [boundary] | several | - | - | -
DM_7dhchol[c]: DM_7dhchol(c) | 7-Dehydrocholic acid; 7-Oxodeoxycholic acid; 7oxo-3alpha,12alpha-Dihydroxy-5beta-cholan-24-oic acid [cytosol] => 7-Dehydrocholic acid; 7-Oxodeoxycholic acid; 7oxo-3alpha,12alpha-Dihydroxy-5beta-cholan-24-oic acid [boundary] | several | - | - | - Closed in the default model.
EX_7dhchol[e]_REV: EX_7dhchol(e) (reversible) | 7-Dehydrocholic acid; 7-Oxodeoxycholic acid; 7oxo-3alpha,12alpha-Dihydroxy-5beta-cholan-24-oic acid [boundary] => 7-Dehydrocholic acid; 7-Oxodeoxycholic acid; 7oxo-3alpha,12alpha-Dihydroxy-5beta-cholan-24-oic acid [extracellular] | several | - | - | -
EX_7dhchol[e]: EX_7dhchol(e) | 7-Dehydrocholic acid; 7-Oxodeoxycholic acid; 7oxo-3alpha,12alpha-Dihydroxy-5beta-cholan-24-oic acid [extracellular] => 7-Dehydrocholic acid; 7-Oxodeoxycholic acid; 7oxo-3alpha,12alpha-Dihydroxy-5beta-cholan-24-oic acid [boundary] | several | - | - | -
DM_ca24g[c]: DM_ca24g(c) | Cholic acid-24glucuronide, CA-24G [cytosol] => Cholic acid-24glucuronide, CA-24G [boundary] | several | - | - | - Closed in the default model.
EX_ca24g[e]_REV: EX_ca24g(e) (reversible) | Cholic acid-24glucuronide, CA-24G [boundary] => Cholic acid-24glucuronide, CA-24G [extracellular] | several | - | - | -
EX_ca24g[e]: EX_ca24g(e) | Cholic acid-24glucuronide, CA-24G [extracellular] => Cholic acid-24glucuronide, CA-24G [boundary] | several | - | - | -
DM_ca3s[c]: DM_ca3s(c) | Cholic acid 3-sulfate [cytosol] => Cholic acid 3-sulfate [boundary] | several | - | - | - Closed in the default model.
EX_ca3s[e]_REV: EX_ca3s(e) (reversible) | Cholic acid 3-sulfate [boundary] => Cholic acid 3-sulfate [extracellular] | several | - | - | -
EX_ca3s[e]: EX_ca3s(e) | Cholic acid 3-sulfate [extracellular] => Cholic acid 3-sulfate [boundary] | several | - | - | -
DM_cdca24g[c]: DM_cdca24g(c) | Chenodeoxycholic acid-24glucuronide, CDCA-24G [cytosol] => Chenodeoxycholic acid-24glucuronide, CDCA-24G [boundary] | several | - | - | - Closed in the default model.
EX_cdca24g[e]_REV: EX_cdca24g(e) (reversible) | Chenodeoxycholic acid-24glucuronide, CDCA-24G [boundary] => Chenodeoxycholic acid-24glucuronide, CDCA-24G [extracellular] | several | - | - | -
EX_cdca24g[e]: EX_cdca24g(e) | Chenodeoxycholic acid-24glucuronide, CDCA-24G [extracellular] => Chenodeoxycholic acid-24glucuronide, CDCA-24G [boundary] | several | - | - | -
DM_cdca3g[c]: DM_cdca3g(c) | Chenodeoxycholic acid-3glucuronide, CDCA-3G [cytosol] => Chenodeoxycholic acid-3glucuronide, CDCA-3G [boundary] | several | - | - | - Closed in the default model.
EX_cdca3g[e]_REV: EX_cdca3g(e) (reversible) | Chenodeoxycholic acid-3glucuronide, CDCA-3G [boundary] => Chenodeoxycholic acid-3glucuronide, CDCA-3G [extracellular] | several | - | - | -
EX_cdca3g[e]: EX_cdca3g(e) | Chenodeoxycholic acid-3glucuronide, CDCA-3G [extracellular] => Chenodeoxycholic acid-3glucuronide, CDCA-3G [boundary] | several | - | - | -
DM_coprost[c]: DM_coprost(c) | Coprostanol [cytosol] => Coprostanol [boundary] | several | - | - | - Closed in the default model.
EX_coprost[e]_REV: EX_coprost(e) (reversible) | Coprostanol [boundary] => Coprostanol [extracellular] | several | - | - | -
EX_coprost[e]: EX_coprost(e) | Coprostanol [extracellular] => Coprostanol [boundary] | several | - | - | -
DM_dca24g[c]: DM_dca24g(c) | Deoxycholic acid-24glucuronide, CDA-24G [cytosol] => Deoxycholic acid-24glucuronide, CDA-24G [boundary] | several | - | - | - Closed in the default model.
EX_dca24g[e]_REV: EX_dca24g(e) (reversible) | Deoxycholic acid-24glucuronide, CDA-24G [boundary] => Deoxycholic acid-24glucuronide, CDA-24G [extracellular] | several | - | - | -
EX_dca24g[e]: EX_dca24g(e) | Deoxycholic acid-24glucuronide, CDA-24G [extracellular] => Deoxycholic acid-24glucuronide, CDA-24G [boundary] | several | - | - | -
DM_dca3g[c]: DM_dca3g(c) | Deoxycholic acid-3glucuronide, CDA-3G [cytosol] => Deoxycholic acid-3glucuronide, CDA-3G [boundary] | several | - | - | - Closed in the default model.
EX_dca3g[e]_REV: EX_dca3g(e) (reversible) | Deoxycholic acid-3glucuronide, CDA-3G [boundary] => Deoxycholic acid-3glucuronide, CDA-3G [extracellular] | several | - | - | -
EX_dca3g[e]: EX_dca3g(e) | Deoxycholic acid-3glucuronide, CDA-3G [extracellular] => Deoxycholic acid-3glucuronide, CDA-3G [boundary] | several | - | - | -
DM_dca3s[c]: DM_dca3s(c) | Deoxycholic acid 3-sulfate [cytosol] => Deoxycholic acid 3-sulfate [boundary] | several | - | - | - Closed in the default model.
EX_dca3s[e]_REV: EX_dca3s(e) (reversible) | Deoxycholic acid 3-sulfate [boundary] => Deoxycholic acid 3-sulfate [extracellular] | several | - | - | -
EX_dca3s[e]: EX_dca3s(e) | Deoxycholic acid 3-sulfate [extracellular] => Deoxycholic acid 3-sulfate [boundary] | several | - | - | -
DM_gca3s[c]: DM_gca3s(c) | Glycocholic acid 3-sulfate [cytosol] => Glycocholic acid 3-sulfate [boundary] | several | - | - | - Closed in the default model.
EX_gca3s[e]_REV: EX_gca3s(e) (reversible) | Glycocholic acid 3-sulfate [boundary] => Glycocholic acid 3-sulfate [extracellular] | several | - | - | -
EX_gca3s[e]: EX_gca3s(e) | Glycocholic acid 3-sulfate [extracellular] => Glycocholic acid 3-sulfate [boundary] | several | - | - | -
DM_gcdca3s[c]: DM_gcdca3s(c) | Glycochenodeoxycholic acid 3-sulfate [cytosol] => Glycochenodeoxycholic acid 3-sulfate [boundary] | several | - | - | - Closed in the default model.
EX_gcdca3s[e]_REV: EX_gcdca3s(e) (reversible) | Glycochenodeoxycholic acid 3-sulfate [boundary] => Glycochenodeoxycholic acid 3-sulfate [extracellular] | several | - | - | -
EX_gcdca3s[e]: EX_gcdca3s(e) | Glycochenodeoxycholic acid 3-sulfate [extracellular] => Glycochenodeoxycholic acid 3-sulfate [boundary] | several | - | - | -
DM_gdca3s[c]: DM_gdca3s(c) | Glycodeoxycholic acid 3-sulfate [cytosol] => Glycodeoxycholic acid 3-sulfate [boundary] | several | - | - | - Closed in the default model.
EX_gdca3s[e]_REV: EX_gdca3s(e) (reversible) | Glycodeoxycholic acid 3-sulfate [boundary] => Glycodeoxycholic acid 3-sulfate [extracellular] | several | - | - | -
EX_gdca3s[e]: EX_gdca3s(e) | Glycodeoxycholic acid 3-sulfate [extracellular] => Glycodeoxycholic acid 3-sulfate [boundary] | several | - | - | -
DM_gudca3s[c]: DM_gudca3s(c) | Glycoursodeoxycholic acid 3-sulfate [cytosol] => Glycoursodeoxycholic acid 3-sulfate [boundary] | several | - | - | - Closed in the default model.
EX_gudca3s[e]_REV: EX_gudca3s(e) (reversible) | Glycoursodeoxycholic acid 3-sulfate [boundary] => Glycoursodeoxycholic acid 3-sulfate [extracellular] | several | - | - | -
EX_gudca3s[e]: EX_gudca3s(e) | Glycoursodeoxycholic acid 3-sulfate [extracellular] => Glycoursodeoxycholic acid 3-sulfate [boundary] | several | - | - | -
DM_hca24g[c]: DM_hca24g(c) | Hyocholic acid-24glucuronide, HCA-24G [cytosol] => Hyocholic acid-24glucuronide, HCA-24G [boundary] | several | - | - | - Closed in the default model.
EX_hca24g[e]_REV: EX_hca24g(e) (reversible) | Hyocholic acid-24glucuronide, HCA-24G [boundary] => Hyocholic acid-24glucuronide, HCA-24G [extracellular] | several | - | - | -
EX_hca24g[e]: EX_hca24g(e) | Hyocholic acid-24glucuronide, HCA-24G [extracellular] => Hyocholic acid-24glucuronide, HCA-24G [boundary] | several | - | - | -
DM_hca6g[c]: DM_hca6g(c) | Hyocholic acid-6glucuronide, HCA-6G [cytosol] => Hyocholic acid-6glucuronide, HCA-6G [boundary] | several | - | - | - Closed in the default model.
EX_hca6g[e]_REV: EX_hca6g(e) (reversible) | Hyocholic acid-6glucuronide, HCA-6G [boundary] => Hyocholic acid-6glucuronide, HCA-6G [extracellular] | several | - | - | -
EX_hca6g[e]: EX_hca6g(e) | Hyocholic acid-6glucuronide, HCA-6G [extracellular] => Hyocholic acid-6glucuronide, HCA-6G [boundary] | several | - | - | -
DM_hdca24g[c]: DM_hdca24g(c) | Hyodeoxycholic acid-24glucuronide, HDCA-24G [cytosol] => Hyodeoxycholic acid-24glucuronide, HDCA-24G [boundary] | several | - | - | - Closed in the default model.
EX_hdca24g[e]_REV: EX_hdca24g(e) (reversible) | Hyodeoxycholic acid-24glucuronide, HDCA-24G [boundary] => Hyodeoxycholic acid-24glucuronide, HDCA-24G [extracellular] | several | - | - | -
EX_hdca24g[e]: EX_hdca24g(e) | Hyodeoxycholic acid-24glucuronide, HDCA-24G [extracellular] => Hyodeoxycholic acid-24glucuronide, HDCA-24G [boundary] | several | - | - | -
DM_hdca6g[c]: DM_hdca6g(c) | Hyodeoxycholic acid-6glucuronide, HDCA-6G [cytosol] => Hyodeoxycholic acid-6glucuronide, HDCA-6G [boundary] | several | - | - | - Closed in the default model.
EX_hdca6g[e]_REV: EX_hdca6g(e) (reversible) | Hyodeoxycholic acid-6glucuronide, HDCA-6G [boundary] => Hyodeoxycholic acid-6glucuronide, HDCA-6G [extracellular] | several | - | - | -
EX_hdca6g[e]: EX_hdca6g(e) | Hyodeoxycholic acid-6glucuronide, HDCA-6G [extracellular] => Hyodeoxycholic acid-6glucuronide, HDCA-6G [boundary] | several | - | - | -
DM_hyochol[c]: DM_hyochol(c) | Hyocholic acid; gamma-Muricholate [cytosol] => Hyocholic acid; gamma-Muricholate [boundary] | several | - | - | - Closed in the default model.
EX_hyochol[e]_REV: EX_hyochol(e) (reversible) | Hyocholic acid; gamma-Muricholate [boundary] => Hyocholic acid; gamma-Muricholate [extracellular] | several | - | - | -
EX_hyochol[e]: EX_hyochol(e) | Hyocholic acid; gamma-Muricholate [extracellular] => Hyocholic acid; gamma-Muricholate [boundary] | several | - | - | -
DM_icdchol[c]: DM_icdchol(c) | Isochenodeoxycholic acid; 3beta,7alpha-Dihydroxy-5beta-cholanic acid [cytosol] => Isochenodeoxycholic acid; 3beta,7alpha-Dihydroxy-5beta-cholanic acid [boundary] | several | - | - | - Closed in the default model.
EX_icdchol[e]_REV: EX_icdchol(e) (reversible) | Isochenodeoxycholic acid; 3beta,7alpha-Dihydroxy-5beta-cholanic acid [boundary] => Isochenodeoxycholic acid; 3beta,7alpha-Dihydroxy-5beta-cholanic acid [extracellular] | several | - | - | -
EX_icdchol[e]: EX_icdchol(e) | Isochenodeoxycholic acid; 3beta,7alpha-Dihydroxy-5beta-cholanic acid [extracellular] => Isochenodeoxycholic acid; 3beta,7alpha-Dihydroxy-5beta-cholanic acid [boundary] | several | - | - | -
DM_isochol[c]: DM_isochol(c) | Isochenodeoxycholic acid; 3beta,7alpha,12alpha-Trihydroxy-5beta-cholanic acid [cytosol] => Isochenodeoxycholic acid; 3beta,7alpha,12alpha-Trihydroxy-5beta-cholanic acid [boundary] | several | - | - | - Closed in the default model.
EX_isochol[e]_REV: EX_isochol(e) (reversible) | Isochenodeoxycholic acid; 3beta,7alpha,12alpha-Trihydroxy-5beta-cholanic acid [boundary] => Isochenodeoxycholic acid; 3beta,7alpha,12alpha-Trihydroxy-5beta-cholanic acid [extracellular] | several | - | - | -
EX_isochol[e]: EX_isochol(e) | Isochenodeoxycholic acid; 3beta,7alpha,12alpha-Trihydroxy-5beta-cholanic acid [extracellular] => Isochenodeoxycholic acid; 3beta,7alpha,12alpha-Trihydroxy-5beta-cholanic acid [boundary] | several | - | - | -
DM_lca24g[c]: DM_lca24g(c) | Lithocholic acid-24glucuronide, CDCA-24G [cytosol] => Lithocholic acid-24glucuronide, CDCA-24G [boundary] | several | - | - | - Closed in the default model.
EX_lca24g[e]_REV: EX_lca24g(e) (reversible) | Lithocholic acid-24glucuronide, CDCA-24G [boundary] => Lithocholic acid-24glucuronide, CDCA-24G [extracellular] | several | - | - | -
EX_lca24g[e]: EX_lca24g(e) | Lithocholic acid-24glucuronide, CDCA-24G [extracellular] => Lithocholic acid-24glucuronide, CDCA-24G [boundary] | several | - | - | -
DM_lca3g[c]: DM_lca3g(c) | Lithocholic acid-3glucuronide, CDCA-3G [cytosol] => Lithocholic acid-3glucuronide, CDCA-3G [boundary] | several | - | - | - Closed in the default model.
EX_lca3g[e]_REV: EX_lca3g(e) (reversible) | Lithocholic acid-3glucuronide, CDCA-3G [boundary] => Lithocholic acid-3glucuronide, CDCA-3G [extracellular] | several | - | - | -
EX_lca3g[e]: EX_lca3g(e) | Lithocholic acid-3glucuronide, CDCA-3G [extracellular] => Lithocholic acid-3glucuronide, CDCA-3G [boundary] | several | - | - | -
DM_lca3s[c]: DM_lca3s(c) | Lithocholic acid 3-sulfate [cytosol] => Lithocholic acid 3-sulfate [boundary] | several | - | - | - Closed in the default model.
EX_lca3s[e]_REV: EX_lca3s(e) (reversible) | Lithocholic acid 3-sulfate [boundary] => Lithocholic acid 3-sulfate [extracellular] | several | - | - | -
EX_lca3s[e]: EX_lca3s(e) | Lithocholic acid 3-sulfate [extracellular] => Lithocholic acid 3-sulfate [boundary] | several | - | - | -
DM_tca3s[c]: DM_tca3s(c) | Taurocholic acid 3-sulfate [cytosol] => Taurocholic acid 3-sulfate [boundary] | several | - | - | - Closed in the default model.
EX_tca3s[e]_REV: EX_tca3s(e) (reversible) | Taurocholic acid 3-sulfate [boundary] => Taurocholic acid 3-sulfate [extracellular] | several | - | - | -
EX_tca3s[e]: EX_tca3s(e) | Taurocholic acid 3-sulfate [extracellular] => Taurocholic acid 3-sulfate [boundary] | several | - | - | -
DM_tcdca3s[c]: DM_tcdca3s(c) | Taurochenodeoxycholic acid 3-sulfate [cytosol] => Taurochenodeoxycholic acid 3-sulfate [boundary] | several | - | - | - Closed in the default model.
EX_tcdca3s[e]_REV: EX_tcdca3s(e) (reversible) | Taurochenodeoxycholic acid 3-sulfate [boundary] => Taurochenodeoxycholic acid 3-sulfate [extracellular] | several | - | - | -
EX_tcdca3s[e]: EX_tcdca3s(e) | Taurochenodeoxycholic acid 3-sulfate [extracellular] => Taurochenodeoxycholic acid 3-sulfate [boundary] | several | - | - | -
DM_tdca3s[c]: DM_tdca3s(c) | Taurodeoxycholic acid 3-sulfate [cytosol] => Taurodeoxycholic acid 3-sulfate [boundary] | several | - | - | - Closed in the default model.
EX_tdca3s[e]_REV: EX_tdca3s(e) (reversible) | Taurodeoxycholic acid 3-sulfate [boundary] => Taurodeoxycholic acid 3-sulfate [extracellular] | several | - | - | -
EX_tdca3s[e]: EX_tdca3s(e) | Taurodeoxycholic acid 3-sulfate [extracellular] => Taurodeoxycholic acid 3-sulfate [boundary] | several | - | - | -
DM_thyochol[c]: DM_thyochol(c) | Taurohyocholic acid; N-(3alpha,6alpha,7alpha-Trihydroxy-5beta-cholan-24-oyl)taurine [cytosol] => Taurohyocholic acid; N-(3alpha,6alpha,7alpha-Trihydroxy-5beta-cholan-24-oyl)taurine [boundary] | several | - | - | - Closed in the default model.
EX_thyochol[e]_REV: EX_thyochol(e) (reversible) | Taurohyocholic acid; N-(3alpha,6alpha,7alpha-Trihydroxy-5beta-cholan-24-oyl)taurine [boundary] => Taurohyocholic acid; N-(3alpha,6alpha,7alpha-Trihydroxy-5beta-cholan-24-oyl)taurine [extracellular] | several | - | - | -
EX_thyochol[e]: EX_thyochol(e) | Taurohyocholic acid; N-(3alpha,6alpha,7alpha-Trihydroxy-5beta-cholan-24-oyl)taurine [extracellular] => Taurohyocholic acid; N-(3alpha,6alpha,7alpha-Trihydroxy-5beta-cholan-24-oyl)taurine [boundary] | several | - | - | -
DM_tudca3s[c]: DM_tudca3s(c) | Tauroursodeoxycholic acid 3-sulfate [cytosol] => Tauroursodeoxycholic acid 3-sulfate [boundary] | several | - | - | - Closed in the default model.
EX_tudca3s[e]_REV: EX_tudca3s(e) (reversible) | Tauroursodeoxycholic acid 3-sulfate [boundary] => Tauroursodeoxycholic acid 3-sulfate [extracellular] | several | - | - | -
EX_tudca3s[e]: EX_tudca3s(e) | Tauroursodeoxycholic acid 3-sulfate [extracellular] => Tauroursodeoxycholic acid 3-sulfate [boundary] | several | - | - | -
DM_uchol[c]: DM_uchol(c) | Ursocholic acid; 3alpha,7beta,12alpha-Trihydroxy-5beta-cholan-24-oic acid; 3alpha,7beta,12alpha-Trihydroxy-5beta-cholanic acid; 7beta-Hydroxyisocholic acid; 7-Epicholic acid [cytosol] => Ursocholic acid; 3alpha,7beta,12alpha-Trihydroxy-5beta-cholan-24-oic acid; 3alpha,7beta,12alpha-Trihydroxy-5beta-cholanic acid; 7beta-Hydroxyisocholic acid; 7-Epicholic acid [boundary] | several | - | - | - Closed in the default model.
EX_uchol[e]_REV: EX_uchol(e) (reversible) | Ursocholic acid; 3alpha,7beta,12alpha-Trihydroxy-5beta-cholan-24-oic acid; 3alpha,7beta,12alpha-Trihydroxy-5beta-cholanic acid; 7beta-Hydroxyisocholic acid; 7-Epicholic acid [boundary] => Ursocholic acid; 3alpha,7beta,12alpha-Trihydroxy-5beta-cholan-24-oic acid; 3alpha,7beta,12alpha-Trihydroxy-5beta-cholanic acid; 7beta-Hydroxyisocholic acid; 7-Epicholic acid [extracellular] | several | - | - | -
EX_uchol[e]: EX_uchol(e) | Ursocholic acid; 3alpha,7beta,12alpha-Trihydroxy-5beta-cholan-24-oic acid; 3alpha,7beta,12alpha-Trihydroxy-5beta-cholanic acid; 7beta-Hydroxyisocholic acid; 7-Epicholic acid [extracellular] => Ursocholic acid; 3alpha,7beta,12alpha-Trihydroxy-5beta-cholan-24-oic acid; 3alpha,7beta,12alpha-Trihydroxy-5beta-cholanic acid; 7beta-Hydroxyisocholic acid; 7-Epicholic acid [boundary] | several | - | - | -
DM_udca3s[c]: DM_udca3s(c) | Ursodeoxycholic acid 3-sulfate [cytosol] => Ursodeoxycholic acid 3-sulfate [boundary] | several | - | - | - Closed in the default model.
EX_udca3s[e]_REV: EX_udca3s(e) (reversible) | Ursodeoxycholic acid 3-sulfate [boundary] => Ursodeoxycholic acid 3-sulfate [extracellular] | several | - | - | -
EX_udca3s[e]: EX_udca3s(e) | Ursodeoxycholic acid 3-sulfate [extracellular] => Ursodeoxycholic acid 3-sulfate [boundary] | several | - | - | -
sink_his_L[c]: Sink his L[c] | histidine [cytosol] => histidine [boundary] | several | - | - | - Closed in the default model.
HMR_9038_REV: (reversible) | histidine [boundary] => histidine [extracellular] | several | - | - | -
HMR_9038 | histidine [extracellular] => histidine [boundary] | several | - | - | -
sink_ile_L[c]: Sink ile L[c] | isoleucine [cytosol] => isoleucine [boundary] | several | - | - | - Closed in the default model.
HMR_9039_REV: (reversible) | isoleucine [boundary] => isoleucine [extracellular] | several | - | - | -
HMR_9039 | isoleucine [extracellular] => isoleucine [boundary] | several | - | - | -
sink_leu_L[c]: Sink leu L[c] | leucine [cytosol] => leucine [boundary] | several | - | - | - Closed in the default model.
HMR_9040_REV: (reversible) | leucine [boundary] => leucine [extracellular] | several | - | - | -
HMR_9040 | leucine [extracellular] => leucine [boundary] | several | - | - | -
sink_lys_L[c]: Sink lys L[c] | lysine [cytosol] => lysine [boundary] | several | - | - | - Closed in the default model.
HMR_9041_REV: (reversible) | lysine [boundary] => lysine [extracellular] | several | - | - | -
HMR_9041 | lysine [extracellular] => lysine [boundary] | several | - | - | -
sink_met_L[c]: Sink met L[c] | methionine [cytosol] => methionine [boundary] | several | - | - | - Closed in the default model.
HMR_9042_REV: (reversible) | methionine [boundary] => methionine [extracellular] | several | - | - | -
HMR_9042 | methionine [extracellular] => methionine [boundary] | several | - | - | -
sink_phe_L[c]: Sink phe L[c] | phenylalanine [cytosol] => phenylalanine [boundary] | several | - | - | - Closed in the default model.
HMR_9043_REV: (reversible) | phenylalanine [boundary] => phenylalanine [extracellular] | several | - | - | -
HMR_9043 | phenylalanine [extracellular] => phenylalanine [boundary] | several | - | - | -
sink_thr_L[c]: Sink thr L[c] | threonine [cytosol] => threonine [boundary] | several | - | - | - Closed in the default model.
HMR_9044_REV: (reversible) | threonine [boundary] => threonine [extracellular] | several | - | - | -
HMR_9044 | threonine [extracellular] => threonine [boundary] | several | - | - | -
sink_trp_L[c]: Sink trp L[c] | tryptophan [cytosol] => tryptophan [boundary] | several | - | - | - Closed in the default model.
HMR_9045_REV: (reversible) | tryptophan [boundary] => tryptophan [extracellular] | several | - | - | -
HMR_9045 | tryptophan [extracellular] => tryptophan [boundary] | several | - | - | -
sink_val_L[c]: Sink val L[c] | valine [cytosol] => valine [boundary] | several | - | - | - Closed in the default model.
HMR_9046_REV: (reversible) | valine [boundary] => valine [extracellular] | several | - | - | -
HMR_9046 | valine [extracellular] => valine [boundary] | several | - | - | -
sink_ala_L[c]: Sink ala L[c] | alanine [cytosol] => alanine [boundary] | several | - | - | - Closed in the default model.
HMR_9061_REV: (reversible) | alanine [boundary] => alanine [extracellular] | several | - | - | -
HMR_9061 | alanine [extracellular] => alanine [boundary] | several | - | - | -
sink_arg_L[c]: Sink arg L[c] | arginine [cytosol] => arginine [boundary] | several | - | - | - Closed in the default model.
HMR_9066_REV: (reversible) | arginine [boundary] => arginine [extracellular] | several | - | - | -
HMR_9066 | arginine [extracellular] => arginine [boundary] | several | - | - | -
sink_asn_L[c]: Sink asn L[c] | asparagine [cytosol] => asparagine [boundary] | several | - | - | - Closed in the default model.
HMR_9062_REV: (reversible) | asparagine [boundary] => asparagine [extracellular] | several | - | - | -
HMR_9062 | asparagine [extracellular] => asparagine [boundary] | several | - | - | -
sink_asp_L[c]: Sink asp L[c] | aspartate [cytosol] => aspartate [boundary] | several | - | - | - Closed in the default model.
HMR_9070_REV: (reversible) | aspartate [boundary] => aspartate [extracellular] | several | - | - | -
HMR_9070 | aspartate [extracellular] => aspartate [boundary] | several | - | - | -
sink_cys_L[c]: Sink cys L[c] | cysteine [cytosol] => cysteine [boundary] | several | - | - | - Closed in the default model.
HMR_9065_REV: (reversible) | cysteine [boundary] => cysteine [extracellular] | several | - | - | -
HMR_9065 | cysteine [extracellular] => cysteine [boundary] | several | - | - | -
sink_gln_L[c]: Sink gln L[c] | glutamine [cytosol] => glutamine [boundary] | several | - | - | - Closed in the default model.
HMR_9063_REV: (reversible) | glutamine [boundary] => glutamine [extracellular] | several | - | - | -
HMR_9063 | glutamine [extracellular] => glutamine [boundary] | several | - | - | -
sink_glu_L[c]: Sink glu L[c] | glutamate [cytosol] => glutamate [boundary] | several | - | - | - Closed in the default model.
HMR_9071_REV: (reversible) | glutamate [boundary] => glutamate [extracellular] | several | - | - | -
HMR_9071 | glutamate [extracellular] => glutamate [boundary] | several | - | - | -
sink_pro_L[c]: Sink pro L[c] | proline [cytosol] => proline [boundary] | several | - | - | - Closed in the default model.
HMR_9068_REV: (reversible) | proline [boundary] => proline [extracellular] | several | - | - | -
HMR_9068 | proline [extracellular] => proline [boundary] | several | - | - | -
sink_ser_L[c]: Sink ser L[c] | serine [cytosol] => serine [boundary] | several | - | - | - Closed in the default model.
HMR_9069_REV: (reversible) | serine [boundary] => serine [extracellular] | several | - | - | -
HMR_9069 | serine [extracellular] => serine [boundary] | several | - | - | -
sink_tyr_L[c]: Sink tyr L[c] | tyrosine [cytosol] => tyrosine [boundary] | several | - | - | - Closed in the default model.
HMR_9064_REV: (reversible) | tyrosine [boundary] => tyrosine [extracellular] | several | - | - | -
HMR_9064 | tyrosine [extracellular] => tyrosine [boundary] | several | - | - | -
sink_gly[c]: Sink_gly[c] | glycine [cytosol] => glycine [boundary] | several | - | - | - Closed in the default model.
HMR_9067_REV: (reversible) | glycine [boundary] => glycine [extracellular] | several | - | - | -
HMR_9067 | glycine [extracellular] => glycine [boundary] | several | - | - | -
DM_CE5026[c] | 5-S-glutathionyl-L-dopa [cytosol] => 5-S-glutathionyl-L-dopa [boundary] | several | - | - | - Closed in the default model.
DM_4glu56dihdind[c] | 4-S-Glutathionyl-5,6-Dihydroxyindoline [cytosol] => 4-S-Glutathionyl-5,6-Dihydroxyindoline [boundary] | several | - | - | - Closed in the default model.
DM_CE1562[c] | 5,6-indolequinone-2-carboxylate [cytosol] => 5,6-indolequinone-2-carboxylate [boundary] | several | - | - | - Closed in the default model.
DM_CE5025[c] | 5-S-glutathionyl-dopamine [cytosol] => 5-S-glutathionyl-dopamine [boundary] | several | - | - | - Closed in the default model.
EX_CE5025[e]_REV: Exchange of 5-S-Glutathionyl-Dopamine  (reversible) | 5-S-glutathionyl-dopamine [boundary] => 5-S-glutathionyl-dopamine [extracellular] | several | - | - | -
EX_CE5025[e]: Exchange of 5-S-Glutathionyl-Dopamine | 5-S-glutathionyl-dopamine [extracellular] => 5-S-glutathionyl-dopamine [boundary] | several | - | - | -
DM_CE4888[c] | dopaminochrome [cytosol] => dopaminochrome [boundary] | several | - | - | - Closed in the default model.
DM_4abut[c] | 4-aminobutyrate [cytosol] => 4-aminobutyrate [boundary] | several | - | - | - Closed in the default model.
HMR_9091_REV: (reversible) | 4-aminobutyrate [boundary] => 4-aminobutyrate [extracellular] | several | - | - | -
HMR_9091 | 4-aminobutyrate [extracellular] => 4-aminobutyrate [boundary] | several | - | - | -
DM_dopa[c] | dopamine [cytosol] => dopamine [boundary] | several | - | - | - Closed in the default model.
HMR_9092_REV: (reversible) | dopamine [boundary] => dopamine [extracellular] | several | - | - | -
HMR_9092 | dopamine [extracellular] => dopamine [boundary] | several | - | - | -
DM_srtn[c] | serotonin [cytosol] => serotonin [boundary] | several | - | - | - Closed in the default model.
HMR_9412_REV: (reversible) | serotonin [boundary] => serotonin [extracellular] | several | - | - | -
HMR_9412 | serotonin [extracellular] => serotonin [boundary] | several | - | - | -
DM_adrnl[c] | adrenaline [cytosol] => adrenaline [boundary] | several | - | - | - Closed in the default model.
HMR_9095_REV: (reversible) | adrenaline [boundary] => adrenaline [extracellular] | several | - | - | -
HMR_9095 | adrenaline [extracellular] => adrenaline [boundary] | several | - | - | -
DM_ach[c] | acetylcholine [cytosol] => acetylcholine [boundary] | several | - | - | - Closed in the default model.
HMR_9247_REV: (reversible) | acetylcholine [boundary] => acetylcholine [extracellular] | several | - | - | -
HMR_9247 | acetylcholine [extracellular] => acetylcholine [boundary] | several | - | - | -
DM_hista[c] | histamine [cytosol] => histamine [boundary] | several | - | - | - Closed in the default model.
EX_hista[e]_REV: Exchange of Histamine  (reversible) | histamine [boundary] => histamine [extracellular] | several | - | - | -
EX_hista[e]: Exchange of Histamine | histamine [extracellular] => histamine [boundary] | several | - | - | -
DM_kynate[c] | 4-hydroxy-2-quinolinecarboxylic acid [cytosol] => 4-hydroxy-2-quinolinecarboxylic acid [boundary] | several | - | - | - Closed in the default model.
DM_nrpphr[c] | noradrenaline [cytosol] => noradrenaline [boundary] | several | - | - | - Closed in the default model.
HMR_9093_REV: (reversible) | noradrenaline [boundary] => noradrenaline [extracellular] | several | - | - | -
HMR_9093 | noradrenaline [extracellular] => noradrenaline [boundary] | several | - | - | -
DM_tym[c] | tyramine [cytosol] => tyramine [boundary] | several | - | - | - Closed in the default model.
EX_tym[e]_REV: Exchange of Tyramine (reversible) | tyramine [boundary] => tyramine [extracellular] | several | - | - | -
EX_tym[e]: Exchange of Tyramine | tyramine [extracellular] => tyramine [boundary] | several | - | - | -
DM_Lkynr[c] | kynurenine [cytosol] => kynurenine [boundary] | several | - | - | - Closed in the default model.
EX_Lkynr[e]_REV: Exchange of L-Kynurenine (reversible) | kynurenine [boundary] => kynurenine [extracellular] | several | - | - | -
EX_Lkynr[e]: Exchange of L-Kynurenine | kynurenine [extracellular] => kynurenine [boundary] | several | - | - | -
DM_cbl2[m] | cob(II)alamin [mitochondria] => cob(II)alamin [boundary] | several | - | - | - Closed in the default model.
DM_cbl1[m] | cob(I)alamin [mitochondria] => cob(I)alamin [boundary] | several | - | - | - Closed in the default model.
DM_btn[m] | biotin [mitochondria] => biotin [boundary] | several | - | - | - Closed in the default model.
DM_btn[n] | biotin [nucleus] => biotin [boundary] | several | - | - | - Closed in the default model.
HMR_9047_REV: (reversible) | H2O [boundary] => H2O [extracellular] | several | - | - | -
HMR_9048_REV: (reversible) | O2 [boundary] => O2 [extracellular] | several | - | - | -
HMR_9058_REV: (reversible) | CO2 [boundary] => CO2 [extracellular] | several | - | - | -
HMR_9072_REV: (reversible) | Pi [boundary] => Pi [extracellular] | several | - | - | -
HMR_9073_REV: (reversible) | NH3 [boundary] => NH3 [extracellular] | several | - | - | -
HMR_9077_REV: (reversible) | Na+ [boundary] => Na+ [extracellular] | several | - | - | -
HMR_9079_REV: (reversible) | H+ [boundary] => H+ [extracellular] | several | - | - | -
HMR_9081_REV: (reversible) | K+ [boundary] => K+ [extracellular] | several | - | - | -
HMR_9255_REV: (reversible) | ADP [boundary] => ADP [extracellular] | several | - | - | -
HMR_9262_REV: (reversible) | AMP [boundary] => AMP [extracellular] | several | - | - | -
HMR_9287_REV: (reversible) | CMP [boundary] => CMP [extracellular] | several | - | - | -
HMR_9340_REV: (reversible) | GDP [boundary] => GDP [extracellular] | several | - | - | -
HMR_9352_REV: (reversible) | GTP [boundary] => GTP [extracellular] | several | - | - | -
HMR_9354_REV: (reversible) | H2O2 [boundary] => H2O2 [extracellular] | several | - | - | -
HMR_9376_REV: (reversible) | NAD+ [boundary] => NAD+ [extracellular] | several | - | - | -
HMR_9377_REV: (reversible) | NADP+ [boundary] => NADP+ [extracellular] | several | - | - | -
HMR_9435_REV: (reversible) | UDP [boundary] => UDP [extracellular] | several | - | - | -
EX_atp[e]_REV: Exchange of ATP  (reversible) | ATP [boundary] => ATP [extracellular] | several | - | - | -